Path2Models BMID000000141945: Phenylalanine metabolism
Organism: Waddlia chondrophila (strain ATCC VR-1470 / WSU 86-1044)
8 reactions and 5 genes.
The model assigns no subsystems; reactions are grouped by the KEGG pathway of their KEGG reaction, so a group may be only a fragment of its pathway. Arrows are two-way because the pipeline did not curate directions.

reaction | equation | compartment | EC | gene rule | PMID
MNXR209_i: Succinyl-CoA:acetyl-CoA C-acyltransferase | CoA + 3-oxoadipyl-CoA(5-) <-> acetyl-CoA(4-) + succinyl-CoA(5-) | intracellular | 2.3.1.-, 2.3.1.16, 2.3.1.174 | wcw_1275 | -
MNXR353_i: acetaldehyde:NAD+ oxidoreductase (CoA-acetylating) | H(+) + NADH(2-) + acetyl-CoA(4-) <-> CoA + acetaldehyde + NAD(+) | intracellular | 1.2.1.10 | - | -
MNXR60328_i: (S)-3-hydroxyacyl-CoA:NAD+ oxidoreductase | H(+) + NADH(2-) + 3-oxoadipyl-CoA(5-) <-> 3-hydroxyadipyl-CoA + NAD(+) | intracellular | 1.1.1.157, 1.1.1.35 | wcw_1274 or MetaCyc_GHGA_1472_MONOMER | -
MNXR60329_i: (3S)-3-hydroxyacyl-CoA hydro-lyase | H2O + 2,3-didehydroadipoyl-CoA <-> 3-hydroxyadipyl-CoA | intracellular | 4.2.1.17 | wcw_1274 | -
MNXR7121_i: L-phenylalanine:NAD+ oxidoreductase (deaminating) | H2O + NAD(+) + L-phenylalanine <-> H(+) + NADH(2-) + NH4(+) + keto-phenylpyruvate | intracellular | 1.4.1.20, 1.4.1.9 | wcw_0078 | -
MNXR10200_i: L-Phenylalanine:oxygen oxidoreductase (deaminating) | H2O + dioxygen + L-phenylalanine <-> NH4(+) + keto-phenylpyruvate + hydrogen peroxide | intracellular | 1.4.3.2 | wcw_0078 | -
MNXR32168_i: L-Phenylalanine:2-oxoglutarate aminotransferase | 2-oxoglutarate + L-phenylalanine <-> keto-phenylpyruvate + L-glutamate | intracellular | 2.6.1.1, 2.6.1.24, 2.6.1.42, 2.6.1.5, 2.6.1.57, 2.6.1.58, 2.6.1.60, 2.6.1.7, 2.6.1.9 | wcw_0078 or MetaCyc_GHGA_78_MONOMER | -
MNXR8072_i: L-phenylalanine:pyruvate aminotransferase | pyruvate + L-phenylalanine <-> keto-phenylpyruvate + L-alanine zwitterion | intracellular | 2.6.1.58 | wcw_0078 | -